Glycolysis / Gluconeogenesis in Herbaspirillum huttiense
Subsystem of 863372.38 (emmamglass/ProbioticsAndWomensHealth), a genome-scale metabolic model of Herbaspirillum huttiense. It holds 26 reactions and 71 genes.
The model file names no subsystems; reactions are grouped by the subsystem or pathway that their identifiers have in BiGG, VMH, KEGG or MetaCyc, so a group may be only a fragment of its pathway.
Gene identifiers with a prefix, such as dsd:GD606_04755, appear to be sequence matches in KEGG and can belong to other species.

1. 3-PGK, EC 2.7.2.3
   3-Phosphoglycerate + ATP <-> 1,3-Bisphospho-D-glycerate + ADP  (cytosol)
   Genes: dsd:GD606_04755 or hhf:E2K99_03690

2. 3-phosphoglyceraldehyde dehydrogenase, EC 1.2.1.12, 1.2.1.59
   NAD + Phosphate + Glyceraldehyde3-phosphate <-> NADH + H+ + 1,3-Bisphospho-D-glycerate  (cytosol)
   Genes: hhf:E2K99_07125

3. ALCOHOL-DEHYDROG-RXN, EC 1.1.1.1, 1.1.1.71
   NAD + Ethanol <-> NADH + H+ + Acetaldehyde  (cytosol)
   Genes: ene:ENT_01630 or reh:H16_B0517 or ara:Arad_7565 or nzo:SAMEA4504057_0298 or hse:Hsero_2795 or hse:Hsero_2713 or cpra:CPter91_4523 or hhf:E2K99_04375 or rpe:RPE_2019 or scl:sce0475 or rsb:RS694_02955 or reh:H16_B1699

4. Aldehyde Dehydrogenase, Putative / Antiquitin, Putative, EC 1.2.1.3, 1.2.1.4, 1.2.1.5
   H2O + NADP + Acetaldehyde <-> NADPH + Acetate + 2 H+  (cytosol)
   Genes: hhf:E2K99_09650

5. Acetyl-Coa Synthetase, EC 6.2.1.1
   ATP + CoA + Acetate -> PPi + AMP + Acetyl-CoA + H+  (cytosol)
   Genes: lok:Loa_02491 or aoz:HUE56_26935 or hhf:E2K99_00075 or hhf:E2K99_07815 or ali:AZOLI_p10191

6. pyruvate synthase, EC 1.2.7.-, 1.2.7.1
   CoA + Pyruvate + 2 Oxidizedferredoxin <-> CO2 + Acetyl-CoA + H+ + 2 Reducedferredoxin  (cytosol)
   Genes: hsc:HVS_08115 or ttk:TST_0016 or ibu:IB211_00332c

7. DIHYDLIPACETRANS-RXN, EC 2.3.1.12
   Dihydrolipoamide + Acetyl-CoA <-> CoA + S-Acetyldihydrolipoamide  (cytosol)
   Genes: hhf:E2K99_07360 or nge:Natgr_3240 or pphr:APZ00_17750

8. 2-(alpha-Hydroxyethyl)thiamine diphosphate:lipoamide, EC 1.2.4.1
   Lipoamide + 2-Hydroxyethyl-ThPP <-> TPP + S-Acetyldihydrolipoamide  (cytosol)
   Genes: hhf:E2K99_07355 or hhf:E2K99_20700

9. pyruvate dehydrogenase E1 component alpha subunit, EC 1.2.4.1, 2.2.1.6, 4.1.1.1
   TPP + Pyruvate + H+ -> 2-Hydroxyethyl-ThPP + CO2  (cytosol)
   Genes: hhf:E2K99_07355 or hhf:E2K99_20700 or hhf:E2K99_08770 or hhf:E2K99_23245 or hhf:E2K99_20290 or hse:Hsero_1736 or rub:GBA63_11955

10. Aldehyde Dehydrogenase, Putative (Aldh), EC 1.2.1.3, 1.2.1.5
   H2O + NAD + Acetaldehyde <-> NADH + Acetate + 2 H+  (cytosol)
   Genes: hhf:E2K99_11820 or hhf:E2K99_04265 or hhf:E2K99_05460 or bxe:Bxe_A0172 or rop:ROP_pROB01-04030 or hhf:E2K99_04750 or sld:T261_0279

11. 1,6-Diphosphofructose aldolase, EC 4.1.2.13
   1,6-di-O-phosphonato-beta-D-fructofuranose <-> Glycerone-phosphate + Glyceraldehyde3-phosphate  (cytosol)
   Genes: hhf:E2K99_03700

12. Triosephosphate Isomerase, EC 5.3.1.1
   Glyceraldehyde3-phosphate <-> Glycerone-phosphate  (cytosol)
   Genes: pdl:Pyrde_0049 or hhf:E2K99_08925

13. Phosphoglucomutase, EC 5.4.2.2, 5.4.2.5
   Glucose-1-phosphate <-> D-glucose-6-phosphate  (cytosol)
   Genes: hhf:E2K99_02755 or salx:SALLE_v1c03860 or hhf:E2K99_14195

14. Glucose-6-Phosphate Isomerase, EC 5.1.3.15, 5.3.1.9
   D-glucose-6-phosphate <-> beta-D-Glucose 6-phosphate  (cytosol)
   Genes: vei:Veis_4222 or psuw:WQ53_08320 or hhf:E2K99_13270 or splb:SFPGR_17730 or hhf:E2K99_05240 or hhf:E2K99_07415

15. Glucose-6-Phosphate Isomerase, EC 5.3.1.9
   beta-D-Glucose 6-phosphate <-> D-fructose-6-phosphate  (cytosol)
   Genes: vei:Veis_4222 or hhf:E2K99_13270 or hhf:E2K99_05240

16. Glucokinase, EC 2.7.1.1, 2.7.1.2
   ATP + beta-D-Glucose <-> ADP + H+ + beta-D-Glucose 6-phosphate  (cytosol)
   Genes: jsv:CNX70_12780 or hhf:E2K99_18235 or azr:CJ010_12065 or jal:BZG29_12375

17. ATP:alpha-D-glucose 6-phosphotransferase, EC 2.7.1.1, 2.7.1.2
   ATP + ALPHA-D-GLUCOSE <-> ADP + H+ + 6-O-phosphonato-alpha-D-glucopyranose  (cytosol)
   Genes: jsv:CNX70_12780 or hhf:E2K99_18235 or azr:CJ010_12065 or jal:BZG29_12375

18. RXN-6182, EC 5.3.1.9
   6-O-phosphonato-alpha-D-glucopyranose <-> 6-O-phosphonato-beta-D-fructofuranose  (cytosol)
   Genes: vei:Veis_4222 or hhf:E2K99_13270 or hhf:E2K99_05240

19. D-fructose 1,6-diphosphatase, EC 3.1.3.11
   H2O + 1,6-di-O-phosphonato-beta-D-fructofuranose <-> Phosphate + 6-O-phosphonato-beta-D-fructofuranose  (cytosol)
   Genes: hhf:E2K99_18070

20. Aldose 1-epimerase, EC 5.1.3.3
   D-Glucose <-> beta-D-Glucose  (cytosol)
   Genes: hhf:E2K99_23655 or hhf:E2K99_04810 or hhf:E2K99_18655

21. Itp:Oxaloacetate Carboxy-Lyase (Adding Itp; Phosphoenolpyruvate-Forming), EC 4.1.1.32
   Oxaloacetate + ITP -> IDP + CO2 + Phosphoenolpyruvate  (cytosol)
   Genes: hhf:E2K99_22245

22. ATP:pyruvate 2-O-phosphotransferase, EC 2.7.1.40
   ADP + Phosphoenolpyruvate + H+ <-> ATP + Pyruvate  (cytosol)
   Genes: hhf:E2K99_03695 or lri:NCTC12151_01860 or hhf:E2K99_16765

23. Gtp:Oxaloacetate Carboxy-Lyase (Adding Gtp;Phosphoenolpyruvate-Forming), EC 4.1.1.32
   Oxaloacetate + GTP <-> CO2 + GDP + Phosphoenolpyruvate  (cytosol)
   Genes: hhf:E2K99_22245

24. 14-3-2-protein, EC 4.2.1.11
   2-Phospho-D-glycerate <-> H2O + Phosphoenolpyruvate  (cytosol)
   Genes: hhf:E2K99_14525

25. 2-Phospho-D-glycerate 2,3-phosphomutase, EC 5.4.2.1, 5.4.2.11, 5.4.2.12
   3-Phosphoglycerate <-> 2-Phospho-D-glycerate  (cytosol)
   Genes: hhf:E2K99_01075 or hhf:E2K99_02325 or gem:GM21_2331

26. Enzyme N6-(Dihydrolipoyl)Lysine:Nad+ Oxidoreductase; Dihydrolipoyl Dehydrogenase, EC 1.8.1.4
   NAD + Dihydrolipoamide-E <-> NADH + H+ + Enzyme N6-(lipoyl)lysine  (cytosol)
   Genes: hhf:E2K99_15260 or hhf:E2K99_07365

Genes: dsd:GD606_04755, hhf:E2K99_03690, ene:ENT_01630, reh:H16_B0517, ara:Arad_7565, nzo:SAMEA4504057_0298, hse:Hsero_2795, hse:Hsero_2713, cpra:CPter91_4523, hhf:E2K99_04375, rpe:RPE_2019, scl:sce0475, rsb:RS694_02955, reh:H16_B1699, hsc:HVS_08115, ttk:TST_0016, ibu:IB211_00332c, lok:Loa_02491, aoz:HUE56_26935, hhf:E2K99_00075, hhf:E2K99_07815, ali:AZOLI_p10191, hhf:E2K99_03700, hhf:E2K99_07355, hhf:E2K99_20700, hhf:E2K99_08770, hhf:E2K99_23245, hhf:E2K99_20290, hse:Hsero_1736, rub:GBA63_11955, hhf:E2K99_02755, salx:SALLE_v1c03860, hhf:E2K99_14195, hhf:E2K99_03695, lri:NCTC12151_01860, hhf:E2K99_16765, vei:Veis_4222, psuw:WQ53_08320, hhf:E2K99_13270, splb:SFPGR_17730, hhf:E2K99_05240, hhf:E2K99_07415, hhf:E2K99_07125, hhf:E2K99_07360, nge:Natgr_3240, pphr:APZ00_17750, jsv:CNX70_12780, hhf:E2K99_18235, azr:CJ010_12065, jal:BZG29_12375, hhf:E2K99_23655, hhf:E2K99_04810, hhf:E2K99_18655, hhf:E2K99_09650, hhf:E2K99_11820, hhf:E2K99_04265, hhf:E2K99_05460, bxe:Bxe_A0172, rop:ROP_pROB01-04030, hhf:E2K99_04750, sld:T261_0279, hhf:E2K99_22245, hhf:E2K99_01075, hhf:E2K99_02325, gem:GM21_2331, hhf:E2K99_15260, hhf:E2K99_07365, pdl:Pyrde_0049, hhf:E2K99_08925, hhf:E2K99_18070, hhf:E2K99_14525